Valine, leucine and isoleucine degradation in Lactobacillus acidophilus
Subsystem of Lactobacillus acidophilus ATCC 4356 (Tjmoutinho/Lactobacillus), a genome-scale metabolic model of Lactobacillus acidophilus. It holds 4 reactions and 2 genes.
The model file names no subsystems; reactions are grouped by the subsystem or pathway that their identifiers have in BiGG, VMH, KEGG or MetaCyc, so a group may be only a fragment of its pathway.

- 2-Oxoglutarate + L-Isoleucine ⇌ L-Glutamate + 3MOP in the cytosol. L-Isoleucine:2-oxoglutarate aminotransferase (EC 2.6.1.42), encoded by 1579_._22_._peg_._1313.
- 2-Oxoglutarate + L-Valine ⇌ L-Glutamate + 3-Methyl-2-oxobutanoate in the cytosol. L-Valine:2-oxoglutarate aminotransferase (EC 2.6.1.42, 2.6.1.6), encoded by 1579_._22_._peg_._1313.
- 2-Oxoglutarate + L-Leucine ⇌ L-Glutamate + 4MOP in the cytosol. L-Leucine:2-oxoglutarate aminotransferase (EC 2.6.1.42, 2.6.1.6, 2.6.1.67), encoded by 1579_._22_._peg_._1313.
- Acetyl-CoA + Propionyl-CoA ⇌ CoA + 2-Methylacetoacetyl-CoA in the cytosol. acetyl-CoA:propanoyl-CoA 2-C-acetyltransferase (EC 2.3.1.16, 2.3.1.9), encoded by 1579_._22_._peg_._623.